Xylene degradation in Clostridium stercorarium subsp. stercorarium (strain ATCC 35414 / DSM 8532 / NCIMB 11754)
Subsystem of Path2Models BMID000000142170, a genome-scale metabolic model of Clostridium stercorarium subsp. stercorarium (strain ATCC 35414 / DSM 8532 / NCIMB 11754). It holds 1 reaction and 1 gene.
The model assigns no subsystems; reactions are grouped by the KEGG pathway of their KEGG reaction, so a group may be only a fragment of its pathway. Arrows are two-way because the pipeline did not curate directions.

- H(+) + NADH(2-) + acetyl-CoA(4-) <=> CoA + acetaldehyde + NAD(+) in the intracellular. acetaldehyde:NAD+ oxidoreductase (CoA-acetylating) (EC 1.2.1.10), encoded by Cst_c18840. KEGG R00228.